BiGGr 1038927_40: Glycolysis / Gluconeogenesis
Organism: Escherichia coli O104:H4 (genome 1038927.40)
18 reactions and 31 genes.
The model file names no subsystems; reactions are grouped by the subsystem or pathway that their identifiers have in BiGG, VMH, KEGG or MetaCyc, so a group may be only a fragment of its pathway.

reaction | equation | compartment | EC | gene rule | PMID
Glucose-1-phosphatase | D-glucopyranose 1-phosphate(2-) + H2O → D-glucopyranose + phosphate | cytosol | 3.1.3.10 | IBJIGOLK_01459 or IBJIGOLK_03256 or IBJIGOLK_03066 | -
hexokinase (D-glucose:ATP) | ATP(4-) + D-glucopyranose → ADP(3-) + D-glucopyranose 6-phosphate(2-) + hydron | cytosol | 2.7.1.1, 2.7.1.2 | IBJIGOLK_01579 | -
pyruvate kinase | ADP(3-) + hydron + phosphonatoenolpyruvate → ATP(4-) + pyruvate | cytosol | 2.7.1.40 | IBJIGOLK_00937 or IBJIGOLK_00705 | -
glucose-1-phosphate adenylyltransferase | ATP(4-) + D-glucopyranose 1-phosphate(2-) + hydron → ADP alpha-D-glucoside(2-) + diphosphate(3-) | cytosol | 2.7.7.27 | IBJIGOLK_02700 | -
phosphoenolpyruvate synthase | ATP(4-) + H2O + pyruvate → adenosine 5'-monophosphate(2-) + 2 hydron + phosphonatoenolpyruvate + phosphate | cytosol | 2.7.9.2 | IBJIGOLK_00731 | -
glyceraldehyde-3-phosphate dehydrogenase | glyceraldehyde 3-phosphate(2-) + NAD(1-) + phosphate ⇌ 3-phosphonato-D-glyceroyl phosphate(4-) + hydron + NADH(2-) | cytosol | 1.2.1.12, 1.2.1.59 | IBJIGOLK_00859 | -
phosphoglycerate kinase | 3-phosphonato-D-glycerate(3-) + ATP(4-) ⇌ 3-phosphonato-D-glyceroyl phosphate(4-) + ADP(3-) | cytosol | 2.7.2.3 | IBJIGOLK_02112 | -
enolase | 2-phosphonato-D-glycerate(3-) ⇌ H2O + phosphonatoenolpyruvate | cytosol | 4.2.1.11 | IBJIGOLK_01951 | -
phosphofructokinase | ATP(4-) + beta-D-fructofuranose 6-phosphate(2-) → ADP(3-) + beta-D-fructofuranose 1,6-bisphosphate(4-) + hydron | cytosol | 2.7.1.11 | IBJIGOLK_03293 or IBJIGOLK_00801 | -
fructose-bisphosphatase | beta-D-fructofuranose 1,6-bisphosphate(4-) + H2O → beta-D-fructofuranose 6-phosphate(2-) + phosphate | cytosol | 3.1.3.11 | IBJIGOLK_03672 or IBJIGOLK_03302 or IBJIGOLK_02121 or IBJIGOLK_03066 | -
glucose-6-phosphate isomerase | D-glucopyranose 6-phosphate(2-) ⇌ beta-D-fructofuranose 6-phosphate(2-) | cytosol | 5.3.1.9 | IBJIGOLK_03412 | -
fructose 6-phosphate aldolase | beta-D-fructofuranose 6-phosphate(2-) ⇌ dihydroxyacetone + glyceraldehyde 3-phosphate(2-) | cytosol | 4.1.2 | IBJIGOLK_04733 or IBJIGOLK_03328 | -
fructose-bisphosphate aldolase | beta-D-fructofuranose 1,6-bisphosphate(4-) ⇌ glycerone phosphate(2-) + glyceraldehyde 3-phosphate(2-) | cytosol | 4.1.2.13 | IBJIGOLK_02111 or IBJIGOLK_01274 | -
triose-phosphate isomerase | glycerone phosphate(2-) ⇌ glyceraldehyde 3-phosphate(2-) | cytosol | 5.3.1.1 | IBJIGOLK_03296 | -
pyruvate dehydrogenase | coenzyme A(4-) + NAD(1-) + pyruvate → acetyl-CoA(4-) + CO2 + NADH(2-) | cytosol | 1.2.1, 1.2.1.51, 1.2.4.1 | IBJIGOLK_03965 and IBJIGOLK_03966 and IBJIGOLK_03964 | -
glucose-6-phosphate phosphatase | D-glucopyranose 6-phosphate(2-) + H2O → D-glucopyranose + phosphate | cytosol | 3.1.3.58, 3.1.3.9 | IBJIGOLK_04730 or IBJIGOLK_03200 or IBJIGOLK_01459 | -
Glucose-1-phosphatase | D-glucopyranose 1-phosphate(2-) + H2O → D-glucopyranose + phosphate | periplasm | 3.1.3.10 | IBJIGOLK_04911 or IBJIGOLK_04249 | -
phosphoglycerate mutase | 2-phosphonato-D-glycerate(3-) ⇌ 3-phosphonato-D-glycerate(3-) | cytosol | 5.4.2.1, 5.4.2.11, 5.4.2.12 | IBJIGOLK_04599 or IBJIGOLK_02924 | -

Genes: IBJIGOLK_03672, IBJIGOLK_03302, IBJIGOLK_02121, IBJIGOLK_03066, IBJIGOLK_02700, IBJIGOLK_00937, IBJIGOLK_00705, IBJIGOLK_01459, IBJIGOLK_03256, IBJIGOLK_01951, IBJIGOLK_02111, IBJIGOLK_01274, IBJIGOLK_00731, IBJIGOLK_03412, IBJIGOLK_02112, IBJIGOLK_04733, IBJIGOLK_03328, IBJIGOLK_00859, IBJIGOLK_01579, IBJIGOLK_03965, IBJIGOLK_03966, IBJIGOLK_03964, IBJIGOLK_04730, IBJIGOLK_03200, IBJIGOLK_04911, IBJIGOLK_04249, IBJIGOLK_03293, IBJIGOLK_00801, IBJIGOLK_04599, IBJIGOLK_02924, IBJIGOLK_03296